One subsystem of AGORA2 Lactobacillus equicursoris DSM 19284, a genome-scale metabolic model of Lactobacillus equicursoris DSM 19284, version 2.01: 5 reactions and 6 genes.
Reactions are grouped by the subsystem they have in other AGORA2 strains.

1. Acetyl-L,L-diaminopimelate aminotransferase, EC 2.6.1.-
   2-Oxoglutarate + N6-Acetyl-LL-2,6-diaminoheptanedioate <-> N Acetyl L 2 amino 6 oxopimelate + L-glutamate  (cytoplasm)
   Genes: BN147_RS03155 or BN147_RS07610 or BN147_RS05205

2. N-acetyl-L,L-diaminopimelate deacetylase irreversible
   H2O + N6-Acetyl-LL-2,6-diaminoheptanedioate -> LL-2,6-Diaminoheptanedioate + Acetate  (cytoplasm)
   Genes: BN147_RS05190

3. diaminopimelate epimerase, EC 5.1.1.7
   LL-2,6-Diaminoheptanedioate <-> meso-2,6-Diaminoheptanedioate  (cytoplasm)
   Genes: BN147_RS05175

4. diaminopimelate decarboxylase, EC 4.1.1.20
   meso-2,6-Diaminoheptanedioate + H+ -> CO2 + L-lysine  (cytoplasm)
   Genes: BN147_RS07615

5. L-2-Amino-6-oxopimelate conversion to 2,3,4,5-Tetrahydrodipicolinate (spontaneous)
   L-2-Amino-6-oxopimelate -> H2O + H+ + 2,3,4,5-Tetrahydrodipicolinate  (cytoplasm)

Subsystem: Lysine metabolism